Bile acid biosynthesis in Homo sapiens (part 1 of 2)
Subsystem of blankName (saracardoso/Metabolic_Models), a genome-scale metabolic model of Homo sapiens. It holds 230 reactions and 97 genes.

1. MAR01581, EC 1.14.13.17
   cholesterol + H+ + NADPH + O2 → 7alpha-hydroxycholesterol + H2O + NADP+  (endoplasmic reticulum)
   Genes: CYP7A1
   Evidence: PMID 1591235, 2106520, 7288293
   KEGG R01463; MetaNetX MNXR107010, MNXR124730

2. MAR01584, EC 1.1.1.181
   7alpha-hydroxycholesterol + NAD+ → 7alpha-hydroxycholest-4-en-3-one + H+ + NADH  (endoplasmic reticulum)
   Genes: HSD3B7
   Rhea 11897, 11896; KEGG R04263

3. MAR01589, EC 1.14.13.95
   7alpha-hydroxycholest-4-en-3-one + H+ + NADPH + O2 → 7alpha,12alpha-dihydroxycholest-4-en-3-one + H2O + NADP+  (endoplasmic reticulum)
   Genes: CYP8B1
   Evidence: PMID 1591235, 6806291
   Rhea 10505, 10504; KEGG R04826; MetaNetX MNXR102297, MNXR109144 Closed in the default model.

4. MAR01590, EC 1.14.13.95
   7alpha-hydroxycholest-4-en-3-one + H+ + NADH + O2 → 7alpha,12alpha-dihydroxycholest-4-en-3-one + H2O + NAD+  (endoplasmic reticulum)
   Genes: CYP8B1

5. Cholest-5-Ene-3Beta, 7Alpha-Diol:NAD+ 3-Oxidoreductase Bile Acid Biosynthesis, EC 1.1.1.181
   25-hydroxycholesterol + NADP+ ⇌ 7alpha-hydroxycholest-4-en-3-one + H+ + NADPH  (endoplasmic reticulum)
   Genes: HSD3B7
   Evidence: PMID 12679481
   MetaNetX MNXR105366

6. MAR01585, EC 1.1.1.181
   7alpha-hydroxycholesterol + NADP+ → 7alpha-hydroxycholest-4-en-3-one + H+ + NADPH  (endoplasmic reticulum)
   Genes: HSD3B7
   Evidence: PMID 12679481
   KEGG R04264; MetaNetX MNXR105366, MNXR108768

7. MAR01595, EC 1.3.1.3, 1.3.99.6
   7alpha,12alpha-dihydroxycholest-4-en-3-one + H+ + NADPH → 7alpha,12alpha-dihydroxy-5beta-cholestan-3-one + NADP+  (cytosol)
   Genes: AKR1D1
   Evidence: PMID 7508385
   Rhea 46633, 46632; KEGG R04817; MetaNetX MNXR109138, MNXR124224

8. MAR01598, EC 1.1.1.50
   7alpha,12alpha-dihydroxy-5beta-cholestan-3-one + H+ + NADH → 5beta-cholestan-3alpha,7alpha,12alpha-triol + NAD+  (cytosol)
   Genes: AKR1C4
   Evidence: PMID 1591235, 3459552
   KEGG R04824; MetaNetX MNXR109142, MNXR95669 Closed in the default model.

9. MAR01604, EC 1.14.13.15
   5beta-cholestan-3alpha,7alpha,12alpha-triol + H+ + NADPH + O2 → 5beta-cholestane-3alpha,7alpha,12alpha,26-tetrol + H2O + NADP+  (cytosol)
   Genes: CYP27A1
   Evidence: PMID 1591235, 271969, 4026854, 7077149
   KEGG R04807; MetaNetX MNXR109131 Closed in the default model.

10. MAR01608, EC 1.14.13.15
   5beta-cholestane-3alpha,7alpha,12alpha,26-tetrol + NAD+ → 3alpha,7alpha,12alpha-trihydroxy-5beta-cholestan-26-al + H+ + NADH  (cytosol)
   Genes: CYP27A1
   Evidence: PMID 1591235, 6338006
   KEGG R03507; MetaNetX MNXR108216 Closed in the default model.

11. MAR01611, EC 1.14.13.15
   3alpha,7alpha,12alpha-trihydroxy-5beta-cholestan-26-al + H2O + NAD+ → 3alpha,7alpha,12alpha-trihydroxy-5beta-cholestanate + 2 H+ + NADH  (cytosol)
   Genes: CYP27A1
   Evidence: PMID 1591235, 5723340, 5914340
   KEGG R03506; MetaNetX MNXR108215 Closed in the default model.

12. MAR01627, EC 6.2.1.7
   3alpha,7alpha,12alpha-trihydroxy-5beta-cholestanate + ATP + CoA → 25(R)THCA-CoA + AMP + PPi  (cytosol)
   Genes: SLC27A5 or SLC27A2
   Evidence: PMID 10479480, 10749848, 11980911
   KEGG R08733; MetaNetX MNXR112239 Closed in the default model.

13. Aldehyde Dehydrogenase (NAD+), EC 1.2.1.3
   3alpha,7alpha,12alpha-trihydroxy-5beta-cholestanate + 2 H+ + NADH → H2O + NAD+ + 3alpha,7alpha,12alpha-trihydroxy-5beta-cholestan-27-al  (cytosol)
   Genes: ALDH3A1 or ALDH9A1
   Evidence: PMID 1591235 Closed in the default model.

14. RE2626C
   H2O + NADP+ + 3alpha,7alpha,12alpha-trihydroxy-5beta-cholestan-27-al → 3alpha,7alpha,12alpha-trihydroxy-5beta-cholestanate + 2 H+ + NADPH  (cytosol)
   Evidence: PMID 9210654, 9660774
   MetaNetX MNXR103704 Closed in the default model.

15. MAR01803, EC 1.14.13.15
   3alpha,7alpha,12alpha-trihydroxy-5beta-cholestan-26-al + H+ + NADH → 5beta-cholestane-3alpha,7alpha,12alpha,27-tetraol + NAD+  (cytosol)
   Genes: CYP27A1
   Evidence: PMID 9660774
   KEGG R03507; MetaNetX MNXR103703 Closed in the default model.

16. MAR01804, EC 1.14.13.-
   5beta-cholestane-3alpha,7alpha,12alpha,27-tetraol + H+ + NADPH + O2 → 5beta-cholestane-3alpha,7alpha,12alpha,27,27-pentaol + H2O + NADP+  (cytosol)
   Genes: CYP2E1 or CYP27A1
   Evidence: PMID 9210654, 9660774
   MetaNetX MNXR103851 Closed in the default model.

17. RE3252C
   5beta-cholestane-3alpha,7alpha,12alpha,27,27-pentaol → H2O + 3alpha,7alpha,12alpha-trihydroxy-5beta-cholestan-27-al  (cytosol)
   Evidence: PMID 9210654, 9660774
   MetaNetX MNXR103852 Closed in the default model.

18. RE3251C
   5beta-cholestane-3alpha,7alpha,12alpha,26-tetrol + H+ + NADPH + O2 → 5beta-cholestane-3alpha,7alpha,12alpha,27,27-pentaol + H2O + NADP+  (cytosol)
   Evidence: PMID 9210654, 9660774
   MetaNetX MNXR103851 Closed in the default model.

19. MAR01599, EC 1.1.1.50, 1.1.1.213
   7alpha,12alpha-dihydroxy-5beta-cholestan-3-one + H+ + NADPH → 5beta-cholestan-3alpha,7alpha,12alpha-triol + NADP+  (cytosol)
   Genes: AKR1C2 or AKR1C1 or AKR1C3 or AKR1C4
   Evidence: PMID 1591235, 3459552
   KEGG R04825; MetaNetX MNXR105379, MNXR109143

20. MAR01605, EC 1.14.13.15
   5beta-cholestan-3alpha,7alpha,12alpha-triol + H+ + NADPH + O2 → 5beta-cholestane-3alpha,7alpha,12alpha,26-tetrol + H2O + NADP+  (mitochondria)
   Genes: CYP27A1
   Evidence: PMID 1708392, 2019602, 9660774
   KEGG R04807; MetaNetX MNXR102264, MNXR109131 Closed in the default model.

21. MAR01609, EC 1.14.13.15
   5beta-cholestane-3alpha,7alpha,12alpha,26-tetrol + NAD+ → 3alpha,7alpha,12alpha-trihydroxy-5beta-cholestan-26-al + H+ + NADH  (mitochondria)
   Genes: CYP27A1
   KEGG R03507; MetaNetX MNXR102265 Closed in the default model.

22. MAR01613, EC 1.14.13.15
   3alpha,7alpha,12alpha-trihydroxy-5beta-cholestan-26-al + NADH + O2 → 3alpha,7alpha,12alpha-trihydroxy-5beta-cholestanate + H2O + NAD+  (mitochondria)
   Genes: CYP27A1 Closed in the default model.

23. Aldehyde Dehydrogenase (NAD+), EC 1.2.1.3
   3alpha,7alpha,12alpha-trihydroxy-5beta-cholestanate + 2 H+ + NADH → 3alpha,7alpha,12alpha-trihydroxy-5beta-cholestan-27-al + H2O + NAD+  (mitochondria)
   Genes: ALDH2 or ALDH1B1 or ALDH7A1
   Evidence: PMID 1591235 Closed in the default model.

24. MAR01806, EC 1.14.13.15
   3alpha,7alpha,12alpha-trihydroxy-5beta-cholestan-27-al + H+ + NADH → 5beta-cholestane-3alpha,7alpha,12alpha,27-tetraol + NAD+  (mitochondria)
   Genes: CYP27A1
   Evidence: PMID 9660774
   KEGG R03507 Closed in the default model.

25. MAR01805, EC 1.14.13.-
   5beta-cholestane-3alpha,7alpha,12alpha,27-tetraol + H+ + NADPH + O2 → 5beta-cholestane-3alpha,7alpha,12alpha,27,27-pentaol + H2O + NADP+  (mitochondria)
   Genes: CYP2E1 or CYP27A1
   Evidence: PMID 9210654, 9660774
   MetaNetX MNXR103851 Closed in the default model.

26. MAR01807, EC 1.14.13.15
   3alpha,7alpha,12alpha-trihydroxy-5beta-cholestan-27-al + H2O → 5beta-cholestane-3alpha,7alpha,12alpha,27,27-pentaol  (mitochondria)
   Genes: CYP27A1
   Evidence: PMID 9210654, 9660774
   MetaNetX MNXR103852 Closed in the default model.

27. RE2626M
   3alpha,7alpha,12alpha-trihydroxy-5beta-cholestan-27-al + H2O + NADP+ → 3alpha,7alpha,12alpha-trihydroxy-5beta-cholestanate + 2 H+ + NADPH  (mitochondria)
   Genes: CYP27A1
   Evidence: PMID 9210654, 9660774 Closed in the default model.

28. MAR01614, EC 1.14.13.15
   3alpha,7alpha,12alpha-trihydroxy-5beta-cholestan-26-al + NADPH + O2 → 3alpha,7alpha,12alpha-trihydroxy-5beta-cholestanate + H2O + NADP+  (mitochondria)
   Genes: CYP27A1
   Evidence: PMID 1708392, 9660774
   KEGG R08761; MetaNetX MNXR102266, MNXR124731 Closed in the default model.

29. MAR01610, EC 1.14.13.15
   5beta-cholestane-3alpha,7alpha,12alpha,26-tetrol + NADP+ → 3alpha,7alpha,12alpha-trihydroxy-5beta-cholestan-26-al + H+ + NADPH  (mitochondria)
   Genes: CYP27A1
   Evidence: PMID 1708392, 9660774
   MetaNetX MNXR124729, MNXR97377 Closed in the default model.

30. RE2625M, EC 1.14.13.67
   5beta-cholestane-3alpha,7alpha,12alpha,26-tetrol + NAD+ → 3alpha,7alpha,12alpha-trihydroxy-5beta-cholestan-27-al + H+ + NADH  (mitochondria)
   Genes: CYP27A1
   Evidence: PMID 9660774 Closed in the default model.

31. RE3251M
   5beta-cholestane-3alpha,7alpha,12alpha,26-tetrol + H+ + NADPH + O2 → 5beta-cholestane-3alpha,7alpha,12alpha,27,27-pentaol + H2O + NADP+  (mitochondria)
   Genes: CYP27A1
   Evidence: PMID 9210654, 9660774
   MetaNetX MNXR103851 Closed in the default model.

32. MAR01624, EC 6.2.1.7
   3alpha,7alpha,12alpha-trihydroxy-5beta-cholestanate + ATP + CoA → 25(R)THCA-CoA + AMP + PPi  (endoplasmic reticulum)
   Genes: SLC27A5 or SLC27A2
   Evidence: PMID 10198260, 3183523, 8301225
   KEGG R08733; MetaNetX MNXR105207, MNXR108978 Closed in the default model.

33. MAR01625, EC 6.2.1.7
   3alpha,7alpha,12alpha-trihydroxy-5beta-cholestanate + ATP + CoA → 25(R)THCA-CoA + AMP + PPi  (peroxisome)
   Genes: SLC27A5 or SLC27A2
   KEGG R08733; MetaNetX MNXR105207

34. MAR01632, EC 5.1.99.4
   25(R)THCA-CoA → 25(S)THCA-CoA  (peroxisome)
   Genes: AMACR
   Evidence: PMID 11864182, 11060344, 10709654, 11060344, 11060344
   KEGG R08734; MetaNetX MNXR112240

35. MAR01638, EC 1.3.3.6, 1.17.99.-
   25(S)THCA-CoA + FADH2 + O2 → 3alpha,7alpha,12alpha-trihydroxy-5beta-cholest-24-enoyl-CoA + FAD + 2 H2O  (peroxisome)
   Genes: ACOX3 or ACOX1 Closed in the default model.

36. MAR01642, EC 4.2.1.107
   3alpha,7alpha,12alpha-trihydroxy-5beta-cholest-24-enoyl-CoA + H2O → (24R,25R)3alpha,7alpha,12alpha,24-tetrahydroxy-5beta-cholestanoyl-CoA  (peroxisome)
   Genes: ACAA1 and EHHADH and HSD17B4
   Evidence: PMID 8902629
   KEGG R04813; MetaNetX MNXR105377, MNXR109137 Closed in the default model.

37. MAR01646, EC 1.1.1.35, 1.1.1.211
   (24R,25R)3alpha,7alpha,12alpha,24-tetrahydroxy-5beta-cholestanoyl-CoA + NAD+ → 3alpha,7alpha,12alpha-trihydroxy-5beta-24-oxocholestanoyl-CoA + H+ + NADH  (peroxisome)
   Genes: ACAA1 and EHHADH and HSD17B4
   Evidence: PMID 11330072
   KEGG R04812; MetaNetX MNXR105376, MNXR109136 Closed in the default model.

38. MAR01652, EC 2.3.1.176, 2.3.1.16
   3alpha,7alpha,12alpha-trihydroxy-5beta-24-oxocholestanoyl-CoA + CoA → choloyl-CoA + propanoyl-CoA  (peroxisome)
   Genes: ACAA1 or SCP2 or MYO5B
   Evidence: PMID 1121274, 11356164, 6378901
   KEGG R03719; MetaNetX MNXR104297, MNXR108369

39. MAR01663, EC 3.1.2.27
   choloyl-CoA + H2O → cholate + CoA + H+  (peroxisome)
   Genes: ACOT8
   Evidence: PMID 11454857, 10944470, 10817395, 11673457
   Rhea 14542, 14541; KEGG R07296; MetaNetX MNXR103558, MNXR110971

40. MAR01667, EC 2.3.1.65
   choloyl-CoA + taurine → CoA + taurocholate  (peroxisome)
   Genes: BAAT
   Evidence: PMID 10884298, 12239217, 12543708, 15026425, 3741411, 6884990
   KEGG R03720; MetaNetX MNXR108370, MNXR96203 Closed in the default model.

41. Bile Acid Coenzyme A: Amino Acid N-Acyltransferase, EC 2.3.1.65
   choloyl-CoA + glycine → CoA + glycocholate  (peroxisome)
   Genes: BAAT
   MetaNetX MNXR96202 Closed in the default model.

42. Hydroxysteroid (17-Beta) Dehydrogenase 4, EC 3.10.1.1
   3alpha,7alpha,12alpha-trihydroxy-5beta-cholest-24-enoyl-CoA + H+ + NADPH + O2 → 3alpha,7alpha,12alpha-trihydroxy-5beta-24-oxocholestanoyl-CoA + H2O + NADP+  (peroxisome)
   Genes: HSD17B4
   MetaNetX MNXR100720

43. MAR01639, EC 1.3.3.6, 1.17.99.-
   25(S)THCA-CoA + O2 → 3alpha,7alpha,12alpha-trihydroxy-5beta-cholest-24-enoyl-CoA + H2O2  (peroxisome)
   Genes: ACOX3 or ACOX1
   Evidence: PMID 11356170, 8943006
   MetaNetX MNXR105369, MNXR124225

44. MAR01635, EC 5.1.99.4
   25(R)THCA-CoA → 25(S)THCA-CoA  (mitochondria)
   Genes: AMACR
   Evidence: PMID 11864182, 11060344, 10709654, 11060344, 11060344
   KEGG R08734; MetaNetX MNXR112240 Closed in the default model.

45. MAR01637, EC 1.3.3.6, 1.17.99.-
   25(S)THCA-CoA + O2 → 3alpha,7alpha,12alpha-trihydroxy-5beta-cholest-24-enoyl-CoA + H2O2  (mitochondria)
   Genes: ACOX3 or ACOX1
   Evidence: PMID 10709654
   MetaNetX MNXR105369, MNXR124225 Closed in the default model.

46. MAR01653, EC 2.3.1.176, 2.3.1.16
   3alpha,7alpha,12alpha-trihydroxy-5beta-24-oxocholestanoyl-CoA + CoA → choloyl-CoA + propanoyl-CoA  (mitochondria)
   Genes: ACAA1 or SCP2 or MYO5B
   Evidence: PMID 1121274, 11356164, 6378901
   KEGG R03719; MetaNetX MNXR104297, MNXR108369 Closed in the default model.

47. MAR01662, EC 3.1.2.27
   choloyl-CoA + H2O → cholate + CoA + H+  (mitochondria)
   Genes: ACOT8
   Evidence: PMID 11454857, 10944470, 10817395, 11673457
   Rhea 14542, 14541; KEGG R07296; MetaNetX MNXR103558, MNXR110971

48. MAR03799, EC 3.1.2.2
   H2O + propanoyl-CoA → CoA + H+ + propanoate  (mitochondria)
   Genes: ACOT7 or ACOT2 or BAAT or ACOT4 or ACOT1 or ACOT6
   Evidence: PMID 11013297, 11013297
   Rhea 40104, 40103; MetaNetX MNXR103712 Closed in the default model.

49. MAR01659
   ATP [cytosol] + choloyl-CoA [cytosol] + H2O [cytosol] → ADP [cytosol] + choloyl-CoA [peroxisome] + H+ [cytosol] + Pi [cytosol]
   Genes: IDH3G or PDZD4 or ABCD1 or SLC6A8 or PNCK or DUSP9 or SSR4 or SRPK3 or BCAP31 or PLXNB3 or L1CAM
   Evidence: PMID 18619829
   MetaNetX MNXR106313 Closed in the default model.

50. MAR01660, EC 3.1.2.27
   choloyl-CoA + H2O → cholate + CoA + H+  (cytosol)
   Genes: ACOT8
   Evidence: PMID 10884298
   Rhea 14542, 14541; KEGG R07296; MetaNetX MNXR103558, MNXR110971

51. MAR01830, EC 1.14.13.17
   cholate + H2O + NADP+ → 3alpha,12alpha-dihydroxy-5beta-cholanate + H+ + NADPH + O2  (cytosol)
   Genes: CYP7A1
   Evidence: PMID 12393855, 11344576
   MetaNetX MNXR103610 Closed in the default model.

52. MAR01832, EC 6.2.1.7
   3alpha,12alpha-dihydroxy-5beta-cholanate + ATP + CoA ⇌ AMP + deoxycholoyl-CoA + PPi  (cytosol)
   Genes: SLC27A5 or SLC27A2
   Evidence: PMID 6639941
   MetaNetX MNXR103707

53. MAR01835, EC 2.3.1.65
   CoA + H+ + taurodeoxycholate ⇌ deoxycholoyl-CoA + taurine  (cytosol)
   Genes: BAAT
   Evidence: PMID 11980911, 11980911, 10884298
   MetaNetX MNXR103561

54. MAR10069
   deoxycholoyl-CoA + glycine → CoA + glycodeoxycholate  (cytosol) Closed in the default model.

55. Glycodeoxycholic acid sulfotransferase, EC 2.8.2.14
   glycodeoxycholate + PAPS → H+ + PAP + Glycodeoxycholic acid 3-sulfate  (cytosol)
   Genes: SULT2A1
   Evidence: PMID 16949895, 19131563, 25210150 Closed in the default model.

56. MAR01843, EC 2.8.2.14
   PAPS + taurolithocholate ⇌ H+ + PAP + sulfotaurolithocholate  (cytosol)
   Genes: SULT2A1
   KEGG R03987; MetaNetX MNXR108572

57. MAR01668, EC 2.3.1.65
   choloyl-CoA + taurine → CoA + taurocholate  (cytosol)
   Genes: BAAT
   Evidence: PMID 10884298, 12239217, 12543708, 15026425, 3741411, 6884990
   KEGG R03720; MetaNetX MNXR108370, MNXR96203

58. Taurocholic acid sulfotransferase, EC 2.8.2.14
   PAPS + taurocholate → H+ + PAP + Taurocholic acid 3-sulfate  (cytosol)
   Genes: SULT2A1
   Evidence: PMID 16949895, 19131563, 25210150 Closed in the default model.

59. MAR01723, EC 2.3.1.65
   chenodeoxycholoyl-CoA + taurine → CoA + taurochenodeoxycholate  (cytosol)
   Genes: BAAT
   Evidence: PMID 12810727, 6884990
   KEGG R08745

60. Taurochenodeoxycholic acid 6alpha-hydroxylase, EC 1.14.13.97
   NADPH + O2 + taurochenodeoxycholate → H2O + NADP+ + Taurohyocholic acid; N-(3alpha,6alpha,7alpha-Trihydroxy-5beta-cholan-24-oyl)taurine  (cytosol)
   Genes: CYP3A4
   Evidence: PMID 10216279, 17263554 Closed in the default model.

61. Taurochenodeoxycholic acid sulfotransferase, EC 2.8.2.14
   PAPS + taurochenodeoxycholate → H+ + PAP + Taurochenodeoxycholic acid 3-sulfate  (cytosol)
   Genes: SULT2A1
   Evidence: PMID 16949895, 19131563, 25210150 Closed in the default model.

62. MAR01841, EC 6.2.1.-, 2.3.1.65
   AMP + H+ + PPi + taurolithocholate ⇌ ATP + lithocholate + taurine  (cytosol)
   Genes: BAAT
   Evidence: PMID 11980911, 11980911

63. MAR01838, EC 1.14.13.97
   2 H+ + lithocholate + NADPH + O2 → H2O + hyodeoxycholate + NADP+  (cytosol)
   Genes: CYP3A4
   KEGG R07206; MetaNetX MNXR110894 Closed in the default model.

64. UDP-Glucuronosyltransferase (UGT) cytosolic (hyodeoxycholic acid), EC 2.4.1.17
   hyodeoxycholate + UDP-glucuronate → H+ + UDP + Hyodeoxycholic acid-24glucuronide, HDCA-24G  (cytosol)
   Genes: UGT2A3 or UGT2A1 or UGT1A3
   Evidence: PMID 10529008, 8244999, 21995321, 23756265 Closed in the default model.

65. UDP-Glucuronosyltransferase (UGT) cytosolic (hyodeoxycholic acid), EC 2.4.1.17
   hyodeoxycholate + UDP-glucuronate → H+ + UDP + Hyodeoxycholic acid-6glucuronide, HDCA-6G  (cytosol)
   Genes: UGT2A3 or UGT2B4 or UGT2B7 or UGT2A1
   Evidence: PMID 10529008, 8244999, 23756265 Closed in the default model.

66. MAR10121, EC 6.2.1.7
   ATP + CoA + hyodeoxycholate → AMP + H+ + PPi + hyodeoxycholoyl-CoA  (cytosol) Closed in the default model.

67. MAR10122
   H2O + hyodeoxycholoyl-CoA → CoA + hyodeoxycholate  (cytosol) Closed in the default model.

68. MAR10123
   taurine + hyodeoxycholoyl-CoA → CoA + H+ + tauro-hyodeoxycholic acid  (cytosol) Closed in the default model.

69. MAR10124
   glycine + hyodeoxycholoyl-CoA → CoA + H+ + glycohyodeoxycholic acid  (cytosol) Closed in the default model.

70. MAR01839, EC 1.14.13.95
   H+ + lithocholate + NADPH + O2 → 3alpha,12alpha-dihydroxy-5beta-cholanate + H2O + NADP+  (cytosol)
   Genes: CYP8B1
   Evidence: PMID 11980911
   MetaNetX MNXR103708

71. MAR01834, EC 3.5.1.24
   3alpha,12alpha-dihydroxy-5beta-cholanate + glycine + H+ → glycodeoxycholate + H2O  (cytosol)
   KEGG R04486; MetaNetX MNXR108918 Closed in the default model.

72. 3-dehydro-deoxycholic acid formation, EC 1.14.13.97
   3alpha,12alpha-dihydroxy-5beta-cholanate + H+ + NADPH + O2 → 2 H2O + NADP+ + 3-dehydro-Deoxycholate  (cytosol)
   Genes: CYP3A4
   Evidence: PMID 15708356, 17263554 Closed in the default model.

73. UDP-Glucuronosyltransferase (UGT) cytosolic (deoxycholic acid), EC 2.4.1.17
   3alpha,12alpha-dihydroxy-5beta-cholanate + UDP-glucuronate → UDP + Deoxycholic acid-24glucuronide, CDA-24G  (cytosol)
   Genes: UGT2B7 or UGT2A1
   Evidence: PMID 23756265, 21995321 Closed in the default model.

74. UDP-Glucuronosyltransferase (UGT) cytosolic (deoxycholic acid), EC 2.4.1.17
   3alpha,12alpha-dihydroxy-5beta-cholanate + UDP-glucuronate → UDP + Deoxycholic acid-3glucuronide, CDA-3G  (cytosol)
   Genes: UGT2B7 or UGT2A1
   Evidence: PMID 23756265, 21995321 Closed in the default model.

75. Deoxycholic acid sulfotransferase, EC 2.8.2.14
   3alpha,12alpha-dihydroxy-5beta-cholanate + PAPS → H+ + PAP + Deoxycholic acid 3-sulfate  (cytosol)
   Genes: SULT2A1
   Evidence: PMID 16949895, 19131563, 25210150 Closed in the default model.

76. MAR01844, EC 6.2.1.-, 2.3.1.65
   AMP + glycolithocholate + H+ + PPi ⇌ ATP + glycine + lithocholate  (cytosol)
   Genes: BAAT
   Evidence: PMID 11980911, 11980911

77. MAR01670, EC 2.3.1.65
   choloyl-CoA + glycine → CoA + glycocholate  (cytosol)
   Genes: BAAT
   Evidence: PMID 10884298, 12239217, 12543708, 15026425, 3741411, 6884990
   KEGG R03718; MetaNetX MNXR108368, MNXR96202

78. Glycocholic acid sulfotransferase, EC 2.8.2.14
   glycocholate + PAPS → H+ + PAP + Glycocholic acid 3-sulfate  (cytosol)
   Genes: SULT2A1
   Evidence: PMID 16949895, 19131563, 25210150 Closed in the default model.

79. MAR01722, EC 2.3.1.65
   chenodeoxycholoyl-CoA + glycine → CoA + glycochenodeoxycholate  (cytosol)
   Genes: BAAT
   Evidence: PMID 12810727, 6884990
   KEGG R08744; MetaNetX MNXR96206 Closed in the default model.

80. Glycochenodeoxycholic acid sulfotransferase, EC 2.8.2.14
   glycochenodeoxycholate + PAPS → H+ + PAP + Glycochenodeoxycholic acid 3-sulfate  (cytosol)
   Genes: SULT2A1
   Evidence: PMID 16949895, 19131563, 25210150 Closed in the default model.

81. Formation of Glycoursodeoxycholate
   glycine + Ursodeoxycholyl Coenzyme A → CoA + glycoursodeoxycholate  (cytosol)
   Genes: BAAT
   Evidence: PMID 11344576, 6631218

82. Transport of Bile Acid, Glycoursodeoxycholate, Active Transport
   ATP [cytosol] + glycoursodeoxycholate [cytosol] + H2O [cytosol] → ADP [cytosol] + glycoursodeoxycholate [extracellular] + H+ [cytosol] + Pi [cytosol]
   Genes: ABCB11 or ABCC3 or ABCC11
   Evidence: PMID 19498215
   Rhea 50069, 50068 Closed in the default model.

83. Glycoursodeoxycholic acid sulfotransferase, EC 2.8.2.14
   glycoursodeoxycholate + PAPS → H+ + PAP + Glycoursodeoxycholic acid 3-sulfate  (cytosol)
   Genes: SULT2A1
   Evidence: PMID 16949895, 19131563, 25210150 Closed in the default model.

84. MAR10108
   glycine + hyocholoyl-CoA → CoA + H+ + glycohyocholic acid  (cytosol)
   Evidence: PMID 12810727, 6884990 Closed in the default model.

85. MAR10114
   glycine + dehydrocholoyl-CoA → CoA + H+ + glycodehydrocholic acid  (cytosol)
   Evidence: PMID 12810727, 6884990 Closed in the default model.

86. MAR10131
   glycine + ursodeoxycholoyl-CoA → CoA + glycoursodeoxycholate  (cytosol) Closed in the default model.

87. 3-dehydro-lithocholic acid formation, EC 1.14.13.97
   H+ + lithocholate + NADPH + O2 → 2 H2O + NADP+ + 3-dehydro-Lithocholate  (cytosol)
   Genes: CYP3A4
   Evidence: PMID 15708356, 17263554 Closed in the default model.

88. UDP-Glucuronosyltransferase (UGT) cytosolic (lithocholic acid), EC 2.4.1.17
   lithocholate + UDP-glucuronate → UDP + Lithocholic acid-24glucuronide, CDCA-24G  (cytosol)
   Genes: UGT2A3 or UGT2B7 or UGT2A1 or UGT1A3
   Evidence: PMID 17058234, 23756265, 25210150 Closed in the default model.

89. UDP-Glucuronosyltransferase (UGT) cytosolic (lithocholic acid), EC 2.4.1.17
   lithocholate + UDP-glucuronate → UDP + Lithocholic acid-3glucuronide, CDCA-3G  (cytosol)
   Genes: UGT2A3 or UGT2B7 or UGT2A1
   Evidence: PMID 17058234, 23756265, 25210150, 16749861, 10529008, 21995321 Closed in the default model.

90. Lithocholic acid sulfotransferase, EC 2.8.2.14
   lithocholate + PAPS → H+ + PAP + Lithocholic acid 3-sulfate  (cytosol)
   Genes: SULT2A1
   Evidence: PMID 16949895, 19131563, 25210150 Closed in the default model.

91. Formation of Tauroursodeoxycholate
   taurine + Ursodeoxycholyl Coenzyme A → CoA + tauroursodeoxycholate  (cytosol)
   Genes: BAAT
   Evidence: PMID 11344576, 6631218 Closed in the default model.

92. Transport of Bile Acid, Tauroursodeoxycholate, Active Transport
   ATP [cytosol] + H2O [cytosol] + tauroursodeoxycholate [cytosol] → ADP [cytosol] + H+ [cytosol] + Pi [cytosol] + tauroursodeoxycholate [extracellular]
   Genes: ABCB11 or ABCC3 or ABCC11
   Evidence: PMID 19498215
   Rhea 50073, 50072 Closed in the default model.

93. Tauroursodeoxycholic acid sulfotransferase, EC 2.8.2.14
   PAPS + tauroursodeoxycholate → H+ + PAP + Tauroursodeoxycholic acid 3-sulfate  (cytosol)
   Genes: SULT2A1
   Evidence: PMID 16949895, 19131563, 25210150 Closed in the default model.

94. MAR10099
   taurine + omega-muricholoyl-CoA → CoA + H+ + tauro-omega-muricholic acid  (cytosol)
   Evidence: PMID 12810727, 6884990 Closed in the default model.

95. MAR10107
   taurine + hyocholoyl-CoA → CoA + H+ + taurohyocholic acid  (cytosol)
   Evidence: PMID 12810727, 6884990 Closed in the default model.

96. MAR10113
   taurine + dehydrocholoyl-CoA → CoA + H+ + taurodehydrocholic acid  (cytosol)
   Evidence: PMID 12810727, 6884990 Closed in the default model.

97. MAR10130
   taurine + ursodeoxycholoyl-CoA → CoA + tauroursodeoxycholate  (cytosol)

98. 3-dehydrocholic acid formation, EC 1.14.13.97
   cholate + H+ + NADPH + O2 → 2 H2O + NADP+ + 3-Dehydrocholic acid; 3oxo-7alpha,12alpha-Dihydroxy-5beta-cholan-24-oic acid  (cytosol)
   Genes: CYP3A4
   Evidence: PMID 15708356, 17263554 Closed in the default model.

99. UDP-Glucuronosyltransferase (UGT) cytosolic (cholic acid), EC 2.4.1.17
   cholate + UDP-glucuronate → UDP + Cholic acid-24glucuronide, CA-24G  (cytosol)
   Genes: UGT2A1
   Evidence: PMID 10529008, 8244999, 21995321, 23756265 Closed in the default model.

100. Cholic acid sulfotransferase, EC 2.8.2.14
   cholate + PAPS → H+ + PAP + Cholic acid 3-sulfate  (cytosol)
   Genes: SULT2A1
   Evidence: PMID 16949895, 19131563, 25210150 Closed in the default model.

101. MAR01673, EC 1.3.1.3, 1.3.99.6
   7alpha-hydroxycholest-4-en-3-one + H+ + NADPH → 7alpha-hydroxy-5beta-cholestan-3-one + NADP+  (cytosol)
   Genes: AKR1D1
   Evidence: PMID 7508385
   Rhea 46641, 46640; KEGG R04817; MetaNetX MNXR109138, MNXR124222 Closed in the default model.

102. MAR01676, EC 1.1.1.213, 1.1.1.50
   7alpha-hydroxy-5beta-cholestan-3-one + H+ + NADPH → 5beta-cholestane-3alpha,7alpha-diol + NADP+  (cytosol)
   Genes: AKR1C2 or AKR1C1 or AKR1C3 or AKR1C4
   Evidence: PMID 1554355, 1591235, 3459552
   KEGG R04819; MetaNetX MNXR105378, MNXR109140 Closed in the default model.

103. MAR01681, EC 1.14.13.15
   5beta-cholestane-3alpha,7alpha-diol + H+ + NADPH + O2 → 5beta-cholestane-3alpha,7alpha,26-triol + H2O + NADP+  (cytosol)
   Genes: CYP27A1
   Evidence: PMID 1708392, 2019602, 9660774
   MetaNetX MNXR124746 Closed in the default model.

104. MAR01684, EC 1.1.1.1
   3alpha,7alpha-dihydroxy-5beta-cholestan-26-al + H+ + NADH ⇌ 5beta-cholestane-3alpha,7alpha,26-triol + NAD+  (cytosol)
   Genes: ADHFE1 or ADH6 or ADH1A or ADH7 or ADH1B or ADH5 or ADH4 or ADH1C
   Evidence: PMID 5487878, 6338006, 6379302
   KEGG R04805; MetaNetX MNXR105375, MNXR109129

105. RE1826C, EC 1.1.1.1
   5beta-cholestane-3alpha,7alpha-diol + H+ + NADPH + O2 → H2O + NADP+ + 5beta-cholestane-3alpha,7alpha,27-triol  (cytosol)
   Evidence: PMID 11454857
   MetaNetX MNXR103553 Closed in the default model.

106. RE1804C, EC 1.5.3.11
   NAD+ + 5beta-cholestane-3alpha,7alpha,27-triol → 3alpha,7alpha-dihydroxy-5beta-cholestan-26-al + H+ + NADH  (cytosol)
   Evidence: PMID 9660774
   MetaNetX MNXR103540 Closed in the default model.

107. MAR01692, EC 1.2.1.3
   3alpha,7alpha-dihydroxy-5beta-cholestan-26-al + H2O + NAD+ ⇌ 3alpha,7alpha-dihydroxy-5beta-cholestanate + 2 H+ + NADH  (cytosol)
   Genes: ALDH3A2 or ALDH2 or ALDH1B1 or ALDH9A1 or ALDH7A1
   Evidence: PMID 11182138, 8155713, 9538213
   KEGG R04506; MetaNetX MNXR108934

108. MAR01697, EC 6.2.1.28, 6.2.1.7
   3alpha,7alpha-dihydroxy-5beta-cholestanate + ATP + CoA → 25(R)DHCA-CoA + AMP + PPi  (cytosol)
   Genes: SLC27A5 or SLC27A2
   Evidence: PMID 10479480, 10749848, 11980911
   KEGG R08738; MetaNetX MNXR124747

109. Propionyl Coenzyme A C2-Trimethyltridecanoyltransferase, EC 2.3.1.154
   25(R)DHCA-CoA + CoA + O2 → chenodeoxycholoyl-CoA + H2O + propanoyl-CoA  (cytosol)
   Evidence: PMID 10706581
   MetaNetX MNXR103560 Closed in the default model.

110. MAR01718, EC 3.1.2.2
   chenodeoxycholoyl-CoA + H2O → chenodiol + CoA + H+  (cytosol)
   Genes: ACOT7 or ACOT2 or BAAT or ACOT4 or ACOT1 or ACOT6
   Evidence: PMID 11673457, 11454857, 10944470, 10817395
   KEGG R03974; MetaNetX MNXR103559 Closed in the default model.

111. MAR01726, EC 6.2.1.7
   AMP + chenodeoxycholoyl-CoA + PPi ⇌ ATP + chenodiol + CoA  (cytosol)
   Genes: SLC27A5 or SLC27A2
   Evidence: PMID 10749848, 10884298, 15026425, 438652, 6173037
   KEGG R08743; MetaNetX MNXR103559, MNXR105363

112. MAR01729, EC 2.8.2.14
   chenodiol + PAPS → H+ + PAP + sulfochenodeoxycholate  (cytosol)
   Genes: SULT2A1 Closed in the default model.

113. MAR01730, EC 3.1.6.2
   H2O + sulfochenodeoxycholate → chenodiol + H+ + sulfate  (cytosol)
   Genes: STS
   Evidence: PMID 1606923, 10049998

114. RE1807C, EC 5.3.3.8
   3alpha,7alpha-dihydroxy-5beta-cholestan-26-al + H2O + NADP+ → 3alpha,7alpha-dihydroxy-5beta-cholestanate + 2 H+ + NADPH  (cytosol)
   Evidence: PMID 9660774
   MetaNetX MNXR103542 Closed in the default model.

115. MAR01678, EC 1.1.1.50
   7alpha-hydroxy-5beta-cholestan-3-one + H+ + NADH → 5beta-cholestane-3alpha,7alpha-diol + NAD+  (cytosol)
   Genes: AKR1C4
   Evidence: PMID 1554355, 1591235, 3459552
   KEGG R04818; MetaNetX MNXR109139, MNXR95668 Closed in the default model.